Arginine and proline metabolism - Neisseria meningitidis alpha14 (cnl strain)
KEGG pathway nmi00330
Organism: Neisseria meningitidis alpha14 (cnl strain) (Prokaryotes > Bacteria > Betaproteobacteria > Neisseria)
Derived from the reference map by orthology, which does not show that the pathway is active here.
Class: Metabolism > Amino acid metabolism

Proline biosynthesis, glutamate => proline (module M00015, complete in this genome)
1. L-Glutamate => L-Glutamyl 5-phosphate. ATP + L-Glutamate <=> ADP + L-Glutamyl 5-phosphate (R00239, EC 2.7.2.11). Catalysed by glutamate 5-kinase: proB (NMO_0972).
2. L-Glutamyl 5-phosphate => L-Glutamate 5-semialdehyde. L-Glutamate 5-semialdehyde + Orthophosphate + NADP+ <=> L-Glutamyl 5-phosphate + NADPH + H+ (R03313, EC 1.2.1.41). Catalysed by glutamate-5-semialdehyde dehydrogenase: proA (NMO_0971).
3. L-Glutamate 5-semialdehyde <=> (S)-1-Pyrroline-5-carboxylate. L-Glutamate 5-semialdehyde <=> (S)-1-Pyrroline-5-carboxylate + H2O (R03314). Non-enzymatic.
4. (S)-1-Pyrroline-5-carboxylate <=> L-Proline. L-Proline + NADP+ <=> (S)-1-Pyrroline-5-carboxylate + NADPH + H+ (R01251, EC 1.5.1.2). Catalysed by pyrroline-5-carboxylate reductase: proC (NMO_1954).

Proline degradation, proline => glutamate (module M00970, complete in this genome)
1. L-Proline => (S)-1-Pyrroline-5-carboxylate. L-Proline + Quinone <=> (S)-1-Pyrroline-5-carboxylate + Hydroquinone (R01253, EC 1.5.5.2). Catalysed by RHH-type transcriptional regulator, proline utilization regulon repressor / proline dehydrogenase / delta 1-pyrroline-5-carboxylate dehydrogenase: putA (NMO_1638).
2. (S)-1-Pyrroline-5-carboxylate <=> L-Glutamate 5-semialdehyde. L-Glutamate 5-semialdehyde <=> (S)-1-Pyrroline-5-carboxylate + H2O (R03314). Non-enzymatic.
3. L-Glutamate 5-semialdehyde => L-Glutamate. L-Glutamate 5-semialdehyde + NADP+ + H2O <=> L-Glutamate + NADPH + H+ (R13148, EC 1.2.1.88). Catalysed by RHH-type transcriptional regulator, proline utilization regulon repressor / proline dehydrogenase / delta 1-pyrroline-5-carboxylate dehydrogenase: putA.

Polyamine biosynthesis, arginine => agmatine => putrescine => spermidine (module M00133, partly present)
1. L-Arginine => Agmatine. L-Arginine <=> Agmatine + CO2 (R00566, EC 4.1.1.19). Catalysed by arginine decarboxylase: speA (NMO_1574).
2. Agmatine => Putrescine. Agmatine + H2O <=> Putrescine + Urea (R01157, EC 3.5.3.11). Catalysed by agmatinase: speB (NMO_1573).
3. New starting compound: S-Adenosyl-L-methionine => S-Adenosylmethioninamine. Reaction R00178. No gene is listed for this step.
4. S-Adenosylmethioninamine + Putrescine => Spermidine. S-Adenosylmethioninamine + Putrescine <=> 5'-Methylthioadenosine + Spermidine (R01920, EC 2.5.1.16). Catalysed by spermidine synthase: NMO_0746.

Further reactions
- gamma-L-Glutamylputrescine => gamma-Glutamyl-gamma-aminobutyraldehyde. gamma-L-Glutamylputrescine + H2O + Oxygen <=> gamma-Glutamyl-gamma-aminobutyraldehyde + Ammonia + Hydrogen peroxide (R07415, EC 1.4.3.-). Catalysed by gamma-glutamylputrescine oxidase: NMO_0499.
- (S)-1-Pyrroline-5-carboxylate <=> L-Proline. L-Proline + NAD+ <=> (S)-1-Pyrroline-5-carboxylate + NADH + H+ (R01248, EC 1.5.1.2). Catalysed by pyrroline-5-carboxylate reductase: proC.
- Putrescine => N-Acetylputrescine. Acetyl-CoA + Putrescine <=> CoA + N-Acetylputrescine (R01154, EC 2.3.1.57). Catalysed by diamine N-acetyltransferase: NMO_1526.
- L-Glutamate 5-semialdehyde => L-Glutamate. L-Glutamate 5-semialdehyde + NAD+ + H2O <=> L-Glutamate + NADH + H+ (R00245, EC 1.2.1.88). Catalysed by RHH-type transcriptional regulator, proline utilization regulon repressor / proline dehydrogenase / delta 1-pyrroline-5-carboxylate dehydrogenase: putA.
- (S)-1-Pyrroline-5-carboxylate => L-Glutamate. (S)-1-Pyrroline-5-carboxylate + NAD+ + 2 H2O <=> L-Glutamate + NADH + H+ (R00707, EC 1.2.1.88). Catalysed by RHH-type transcriptional regulator, proline utilization regulon repressor / proline dehydrogenase / delta 1-pyrroline-5-carboxylate dehydrogenase: putA.
- L-1-Pyrroline-3-hydroxy-5-carboxylate => Hydroxyproline. Hydroxyproline + NAD+ <=> L-1-Pyrroline-3-hydroxy-5-carboxylate + NADH + H+ (R03291, EC 1.5.1.2). Catalysed by pyrroline-5-carboxylate reductase: proC.
- L-1-Pyrroline-3-hydroxy-5-carboxylate => Hydroxyproline. Hydroxyproline + NADP+ <=> L-1-Pyrroline-3-hydroxy-5-carboxylate + NADPH + H+ (R03293, EC 1.5.1.2). Catalysed by pyrroline-5-carboxylate reductase: proC.
- L-4-Hydroxyglutamate semialdehyde => L-erythro-4-Hydroxyglutamate. L-erythro-4-Hydroxyglutamate + NADH + H+ <=> L-4-Hydroxyglutamate semialdehyde + NAD+ + H2O (R05051, EC 1.2.1.88). Catalysed by RHH-type transcriptional regulator, proline utilization regulon repressor / proline dehydrogenase / delta 1-pyrroline-5-carboxylate dehydrogenase: putA.
- L-erythro-4-Hydroxyglutamate => (4R)-4-Hydroxy-2-oxoglutarate. L-erythro-4-Hydroxyglutamate + 2-Oxoglutarate <=> (4R)-4-Hydroxy-2-oxoglutarate + L-Glutamate (R05052, EC 2.6.1.1). Catalysed by aspartate aminotransferase: aspC (NMO_0422).
- L-1-Pyrroline-3-hydroxy-5-carboxylate => L-erythro-4-Hydroxyglutamate. L-1-Pyrroline-3-hydroxy-5-carboxylate + NAD+ + 2 H2O <=> L-erythro-4-Hydroxyglutamate + NADH + H+ (R04444, EC 1.2.1.88). Catalysed by RHH-type transcriptional regulator, proline utilization regulon repressor / proline dehydrogenase / delta 1-pyrroline-5-carboxylate dehydrogenase: putA.
- L-1-Pyrroline-3-hydroxy-5-carboxylate => L-erythro-4-Hydroxyglutamate. L-1-Pyrroline-3-hydroxy-5-carboxylate + NADP+ + 2 H2O <=> L-erythro-4-Hydroxyglutamate + NADPH + H+ (R04445, EC 1.2.1.88). Catalysed by RHH-type transcriptional regulator, proline utilization regulon repressor / proline dehydrogenase / delta 1-pyrroline-5-carboxylate dehydrogenase: putA.
- Peptide => L-Proline. Peptide + H2O <=> L-Proline + Peptide (R00135, EC 3.4.11.5). Catalysed by proline iminopeptidase: pip (NMO_0822).

Modules complete in this genome
- Proline biosynthesis, glutamate => proline (M00015)
- Proline degradation, proline => glutamate (M00970)
